AGORA2 Escherichia coli DEC6D: Ubiquinone and other terpenoid-quinone biosynthesis
Organism: Escherichia coli DEC6D
27 reactions and 17 genes.

- 2-Octaprenyl-3-methyl-6-methoxy-1,4-benzoquinone + NADPH + O2 => H2O + NADP+ + 2-Octaprenyl-3-methyl-5-hydroxy-6-methoxy-1,4-benzoquinone in the cytosol. oxidoreductase (EC 1.14.13.-), encoded by 868163.3.887_16.peg.
- S-Adenosyl-L-methionine + 2-Octaprenyl-3-methyl-5-hydroxy-6-methoxy-1,4-benzoquinone <=> S-Adenosyl-L-homocysteine + Ubiquinone-8 in the cytosol. 3-demethylubiquinone-9 3-o-methyltransferase (EC 2.1.1.64), encoded by 868163.3.2773_11.peg or 868163.3.2773_11.peg.
- S-Adenosyl-L-homocysteine + Menaquinol 7 + NADP+ => 2-Demethylmenaquinone 7 + S-Adenosyl-L-methionine + NADPH in the cytosol. S-adenosylmethione,2-demthylmenaquinone methyltransferase (menaquinone 7), no gene assigned.
- 2-Demethylmenaquinone 7 + CO2 + NADH + Diphosphate => 1,4-Dihydroxy-2-naphthoate + all-trans-Heptaprenyl diphosphate + NAD+ in the cytosol. 1,4-dihydroxy-2-naphthoate polyprenyltransferase (EC 2.5.1.74), no gene assigned.
- 1,4-Dihydroxy-2-naphthoate + all-trans-Octaprenyl diphosphate => 2-Demethylmenaquinone 8 + CO2 + H+ + Diphosphate in the cytosol. 1,4-dihydroxy-2-naphthoate octaprenyltransferase, encoded by 868163.3.4617.peg.
- 2-Demethylmenaquinone 8 + S-Adenosyl-L-methionine <=> S-Adenosyl-L-homocysteine + H+ + Menaquinone 8 in the cytosol. S-adenosylmethione:2-demthylmenaquinone methyltransferase (menaquinone 8), encoded by 868163.3.4517.peg.
- 1,4-Dihydroxy-2-naphthoate + H+ + all-trans-Octaprenyl diphosphate => 2-Demethylmenaquinol 8 + CO2 + Diphosphate in the cytosol. 1,4-dihydroxy-2-naphthoate octaprenyltransferase (EC 2.5.1.74), no gene assigned.
- 2-Demethylmenaquinol 8 + S-Adenosyl-L-methionine => S-Adenosyl-L-homocysteine + H+ + Menaquinol 8 in the cytosol. S-adenosylmethione:2-demthylmenaquinole methyltransferase (menaquinone 8) (EC 2.1.1.163), no gene assigned.
- 2-Octaprenyl-3-methyl-5-hydroxy-6-methoxy-1,4-benzoquinol + S-Adenosyl-L-methionine => S-Adenosyl-L-homocysteine + H+ + Ubiquinol-8 in the cytosol. 3-Dimethylubiquinonol 3-methyltransferase (EC 2.1.1.64), no gene assigned.
- 2-Octaprenyl-6-hydroxyphenol + S-Adenosyl-L-methionine => 2-Octaprenyl-6-methoxyphenol + S-Adenosyl-L-homocysteine + H+ in the cytosol. 2-octaprenyl-6-hydroxyphenol methylase (EC 2.1.1.222, 2.1.1.64), encoded by 868163.3.2773_11.peg or 868163.3.2773_11.peg.
- 2-Octaprenyl-6-methoxyphenol + O2 => 2-Octaprenyl-6-methoxy-1,4-benzoquinone + H2O in the cytosol. 2-octaprenyl-6-methoxyphenol hydroxylase (EC 1.14.13.-), encoded by 868163.3.3500.peg.
- 2-Octaprenyl-6-methoxyphenol + 2 ATP + 3 H2O + NAD+ => 2-Octaprenyl-6-methoxy-1,4-benzoquinol + 2 ADP + 3 H+ + NADH + 2 phosphate in the cytosol. 2-octaprenyl-6-methoxyphenol hydroxylase (anaerobic) (EC 1.14.13.-), no gene assigned.
- 2-Octaprenyl-6-methoxy-1,4-benzoquinol + S-Adenosyl-L-methionine => 2-Octaprenyl-3-methyl-6-methoxy- 1,4-benzoquinol + S-Adenosyl-L-homocysteine + H+ in the cytosol. 2-Octaprenyl-6-methoxy-benzoquinol methylase (EC 2.1.1.201), no gene assigned.
- 2-Octaprenyl-3-methyl-6-methoxy- 1,4-benzoquinol + 2 ATP + 3 H2O + NAD+ => 2-Octaprenyl-3-methyl-5-hydroxy-6-methoxy-1,4-benzoquinol + 2 ADP + 3 H+ + NADH + 2 phosphate in the cytosol. 2-Octaprenyl-3-methyl-6-methoxy-1,4-benzoquinol hydroxylase (anaerobic) (EC 1.14.13.-), no gene assigned.
- chorismate => 4-hydroxybenzoate + Pyruvate in the cytosol. Chorismate pyruvate lyase (EC 4.1.3.40), encoded by 868163.3.4732_1.peg.
- 4-hydroxybenzoate + all-trans-Octaprenyl diphosphate => 3-Octaprenyl-4-hydroxybenzoate + Diphosphate in the cytosol. Hydroxybenzoate octaprenyltransferase (EC 2.5.1.39), encoded by 868163.3.4733_4.peg.
- 3-Octaprenyl-4-hydroxybenzoate + H+ => 2-Octaprenylphenol + CO2 in the cytosol. Octaprenyl-hydroxybenzoate decarboxylase (EC 4.1.1.-), encoded by 868163.3.4525_6.peg.
- 2-Octaprenylphenol + 2 ATP + 3 H2O + NAD+ => 2-Octaprenyl-6-hydroxyphenol + 2 ADP + 3 H+ + NADH + 2 phosphate in the cytosol. 2-Octaprenylphenol hydroxylase (anaerobic), no gene assigned.
- 2-Oxoglutarate + H+ + Isochorismate <=> 2-Succinyl-6-hydroxy-2,4-cyclohexadiene-1-carboxylate + CO2 + Pyruvate in the cytosol. 2 succinyl 6 hydroxy 2 4 cyclohexadiene 1 carboxylate synthase (EC 4.2.99.20, 2.2.1.9), no gene assigned.
- 2-Succinyl-6-hydroxy-2,4-cyclohexadiene-1-carboxylate => H2O + o-Succinylbenzoate in the cytosol. O-succinylbenzoate-CoA synthase (EC 4.2.1.-), encoded by 868163.3.2808.peg.
- ATP + CoA + o-Succinylbenzoate => AMP + Diphosphate + O-Succinylbenzoyl-CoA in the cytosol. o-succinylbenzoate-CoA ligase (EC 6.2.1.26), encoded by 868163.3.2807.peg.
- H+ + O-Succinylbenzoyl-CoA => 1,4-Dihydroxy-2-naphthoyl-CoA + H2O in the cytosol. 1,4-dihydroxy-2-naphthoyl-CoA synthase, encoded by BC03_RS10160.
- 1,4-Dihydroxy-2-naphthoyl-CoA + H2O => CoA + 1,4-Dihydroxy-2-naphthoate + H+ in the cytosol. 1,4-dihydroxy-2-naphthoyl-CoA hydrolase, encoded by 868163.3.2059.peg.
- O-Succinylbenzoyl-CoA => CoA + 1,4-Dihydroxy-2-naphthoate in the cytosol. naphthoate synthase (EC 4.1.3.36), encoded by 868163.3.2809.peg.
- chorismate <=> Isochorismate in the cytosol. isochorismate synthase (EC 5.4.99.6), encoded by 868163.3.810.peg or 868163.3.2812.peg.
- 2-Oxoglutarate + H+ + Isochorismate => 2-Succinyl-5-enolpyruvyl-6-hydroxy-3-cyclohexene-1-carboxylate + CO2 in the cytosol. 2-succinyl-5-enolpyruvyl-6-hydroxy-3-cyclohexene-1-carboxylic-acid synthase (EC 2.2.1.9), encoded by 868163.3.2811.peg.
- 2-Succinyl-5-enolpyruvyl-6-hydroxy-3-cyclohexene-1-carboxylate => 2-Succinyl-6-hydroxy-2,4-cyclohexadiene-1-carboxylate + Pyruvate in the cytosol. 2-succinyl-6-hydroxy-2,4-cyclohexadiene-1-carboxylate synthase (EC 4.2.99.20), encoded by 868163.3.2810.peg.